A KEGG organism pathway
Organism: Fervidobacterium gondwanense (Prokaryotes > Bacteria > Thermotogota > Fervidobacterium)
The steps and any description are KEGG's general ones. This genome's genes are matched to them by orthology.
Only part of this genome's gene assignments is listed here.

[Reaction sequence 1 (genes listed for only part of it)]
1. alpha-D-Glucose => alpha-D-Glucose 6-phosphate. ATP + alpha-D-Glucose <=> ADP + alpha-D-Glucose 6-phosphate (R01786, EC 2.7.1.2). Catalysed by glucokinase: QO060_08505.
2. alpha-D-Glucose 6-phosphate <=> D-Fructose 6-phosphate (R13199, EC 5.3.1.9). Catalysed by glucose-6-phosphate isomerase: QO060_06200.
3. D-Fructose 6-phosphate => D-Fructose 1,6-bisphosphate. ATP + D-Fructose 6-phosphate <=> ADP + D-Fructose 1,6-bisphosphate (R00756, EC 2.7.1.11). Catalysed by 6-phosphofructokinase 1: pfkA (QO060_00510).
4. D-Fructose 1,6-bisphosphate <=> Glycerone phosphate + D-Glyceraldehyde 3-phosphate (R01068, EC 4.1.2.13). Catalysed by fructose-bisphosphate aldolase, class II: fba (QO060_03820).
5. Glycerone phosphate <=> D-Glyceraldehyde 3-phosphate. D-Glyceraldehyde 3-phosphate <=> Glycerone phosphate (R01015, EC 5.3.1.1). Catalysed by triosephosphate isomerase (TIM): tpiA (QO060_03570).
6. D-Glyceraldehyde 3-phosphate <=> 3-Phospho-D-glyceroyl phosphate. D-Glyceraldehyde 3-phosphate + Orthophosphate + NAD+ <=> 3-Phospho-D-glyceroyl phosphate + NADH + H+ (R01061, EC 1.2.1.12). Catalysed by glyceraldehyde 3-phosphate dehydrogenase (phosphorylating): gap (QO060_03580).
7. 3-Phospho-D-glyceroyl phosphate <=> 3-Phospho-D-glycerate. ATP + 3-Phospho-D-glycerate <=> ADP + 3-Phospho-D-glyceroyl phosphate (R01512, EC 2.7.2.3). Catalysed by phosphoglycerate kinase: pgk (QO060_03575).
8. 3-Phospho-D-glycerate <=> 2-Phospho-D-glycerate. Reaction R01518.
9. 2-Phospho-D-glycerate <=> Phosphoenolpyruvate. 2-Phospho-D-glycerate <=> Phosphoenolpyruvate + H2O (R00658, EC 4.2.1.11). Catalysed by enolase 1/2/3: eno (QO060_00775).
10. Phosphoenolpyruvate => Pyruvate. ATP + Pyruvate <=> ADP + Phosphoenolpyruvate (R00200, EC 2.7.1.40). Catalysed by pyruvate kinase: pyk (QO060_05430).

[Reaction sequence 2 (genes listed for only part of it)]
1. CO2 + D-Ribulose 1,5-bisphosphate => 3-Phospho-D-glycerate. Reaction R00024.
2. 3-Phospho-D-glycerate <=> 3-Phospho-D-glyceroyl phosphate. Reaction R01512 (pgk), as in step 7 of reaction sequence 1.
3. 3-Phospho-D-glyceroyl phosphate <=> D-Glyceraldehyde 3-phosphate. Reaction R01061 (gap), as in step 6 of reaction sequence 1.
4. D-Glyceraldehyde 3-phosphate <=> Glycerone phosphate. Reaction R01015 (tpiA), as in step 5 of reaction sequence 1.
5. D-Glyceraldehyde 3-phosphate + Glycerone phosphate <=> D-Fructose 1,6-bisphosphate. Reaction R01068 (fba), as in step 4 of reaction sequence 1.
6. D-Fructose 1,6-bisphosphate => D-Fructose 6-phosphate. D-Fructose 1,6-bisphosphate + H2O <=> D-Fructose 6-phosphate + Orthophosphate (R00762, EC 3.1.3.11). Catalysed by fructose-1,6-bisphosphatase II: glpX (QO060_06495).
7. D-Fructose 6-phosphate + D-Glyceraldehyde 3-phosphate <=> D-Erythrose 4-phosphate + D-Xylulose 5-phosphate. Reaction R01067.
8. D-Erythrose 4-phosphate + Glycerone phosphate => Sedoheptulose 1,7-bisphosphate. Sedoheptulose 1,7-bisphosphate <=> Glycerone phosphate + D-Erythrose 4-phosphate (R01829, EC 4.1.2.13). Catalysed by fructose-bisphosphate aldolase, class II: fba.
9. From the product of step 7: D-Erythrose 4-phosphate + D-Fructose 6-phosphate <=> Sedoheptulose 7-phosphate + D-Glyceraldehyde 3-phosphate. Sedoheptulose 7-phosphate + D-Glyceraldehyde 3-phosphate <=> D-Erythrose 4-phosphate + D-Fructose 6-phosphate (R08575, EC 2.2.1.2). Catalysed by transaldolase: fsa (QO060_07450).
10. From the product of step 8: Sedoheptulose 1,7-bisphosphate => Sedoheptulose 7-phosphate. Reaction R01845.
11. Sedoheptulose 7-phosphate + D-Glyceraldehyde 3-phosphate <=> D-Ribose 5-phosphate + D-Xylulose 5-phosphate. Reaction R01641.
12. D-Ribose 5-phosphate <=> D-Ribulose 5-phosphate. Reaction R01056.
13. From the product of step 11: D-Xylulose 5-phosphate <=> D-Ribulose 5-phosphate. D-Ribulose 5-phosphate <=> D-Xylulose 5-phosphate (R01529, EC 5.1.3.1). Catalysed by ribulose-phosphate 3-epimerase: rpe (QO060_04570).
14. D-Ribulose 5-phosphate => D-Ribulose 1,5-bisphosphate. Reaction R01523.

[Reaction sequence 3 (genes listed for only part of it)]
1. beta-D-Glucose 6-phosphate => D-Glucono-1,5-lactone 6-phosphate. Reaction R02736 or R10907.
2. D-Glucono-1,5-lactone 6-phosphate => 6-Phospho-D-gluconate. Reaction R02035.
3. 6-Phospho-D-gluconate => D-Ribulose 5-phosphate. 6-Phospho-D-gluconate + NADP+ <=> D-Ribulose 5-phosphate + CO2 + NADPH + H+ (R01528, EC 1.1.1.44). Catalysed by 6-phosphogluconate dehydrogenase: gndA (QO060_09545). Alternatively: 6-Phospho-D-gluconate + NAD+ <=> D-Ribulose 5-phosphate + CO2 + NADH + H+ (R10221, EC 1.1.1.343). Catalysed by 6-phosphogluconate dehydrogenase: gndA.
4. D-Ribulose 5-phosphate <=> D-Xylulose 5-phosphate. Reaction R01529 (rpe), as in step 13 of reaction sequence 2.
5. From the product of step 3: D-Ribulose 5-phosphate <=> D-Ribose 5-phosphate. Reaction R01056.
6. D-Ribose 5-phosphate + D-Xylulose 5-phosphate <=> Sedoheptulose 7-phosphate + D-Glyceraldehyde 3-phosphate. Reaction R01641.
7. Sedoheptulose 7-phosphate + D-Glyceraldehyde 3-phosphate <=> D-Erythrose 4-phosphate + D-Fructose 6-phosphate. Reaction R08575 (fsa), as in step 9 of reaction sequence 2.
8. D-Erythrose 4-phosphate + D-Xylulose 5-phosphate <=> D-Fructose 6-phosphate + D-Glyceraldehyde 3-phosphate. Reaction R01067.
9. D-Fructose 6-phosphate <=> alpha-D-Glucose 6-phosphate. Reaction R13199 (QO060_06200), as in step 2 of reaction sequence 1.
10. alpha-D-Glucose 6-phosphate <=> beta-D-Glucose 6-phosphate (R02739, EC 5.3.1.9). Catalysed by glucose-6-phosphate isomerase: QO060_06200.

[Reaction sequence 4]
1. Glycine + Lipoylprotein <=> [Protein]-S8-aminomethyldihydrolipoyllysine + CO2 (R03425, EC 1.4.4.2). Catalysed by glycine cleavage system P protein (glycine dehydrogenase) subunit 1: gcvPA (QO060_04515).
2. [Protein]-S8-aminomethyldihydrolipoyllysine + Tetrahydrofolate <=> Dihydrolipoylprotein + 5,10-Methylenetetrahydrofolate + Ammonia (R04125, EC 2.1.2.10). Catalysed by glycine cleavage system T protein (aminomethyltransferase): gcvT (QO060_04520).
3. Dihydrolipoylprotein => Lipoylprotein. Dihydrolipoylprotein + NAD+ <=> Lipoylprotein + NADH + H+ (R03815, EC 1.8.1.4). Catalysed by dihydrolipoyl dehydrogenase: lpdA (QO060_09270).
4. From the substrate of step 2: Glycine + Tetrahydrofolate => Ammonia + 5,10-Methylenetetrahydrofolate. Glycine + Tetrahydrofolate + NAD+ <=> 5,10-Methylenetetrahydrofolate + Ammonia + CO2 + NADH + H+ (R01221, EC 1.4.1.27). Catalysed by glycine cleavage system P protein (glycine dehydrogenase) subunit 1: gcvPA; dihydrolipoyl dehydrogenase: lpdA; glycine cleavage system T protein (aminomethyltransferase): gcvT; glycine cleavage system H protein: gcvH (QO060_05440).

[Reaction sequence 5 (genes listed for only part of it)]
1. Phosphoenolpyruvate => Oxaloacetate. Orthophosphate + Oxaloacetate <=> H2O + Phosphoenolpyruvate + CO2 (R00345, EC 4.1.1.31). Catalysed by phosphoenolpyruvate carboxylase: ppcA (QO060_05850).
2. Oxaloacetate <=> (S)-Malate. Reaction R00343.
3. (S)-Malate <=> Pyruvate + CO2. Reaction R00216.
4. Pyruvate => Phosphoenolpyruvate. ATP + Pyruvate + Orthophosphate <=> AMP + Phosphoenolpyruvate + Diphosphate (R00206, EC 2.7.9.1). Catalysed by pyruvate, orthophosphate dikinase: ppdK (QO060_01935).

[Further reactions]
(S)-Methylmalonyl-CoA => (R)-Methylmalonyl-CoA. (R)-Methylmalonyl-CoA <=> (S)-Methylmalonyl-CoA (R02765, EC 5.1.99.1). Catalysed by methylmalonyl-CoA/ethylmalonyl-CoA epimerase: mce (QO060_06655).
Acetyl-CoA <=> Pyruvate. 2 Reduced ferredoxin + Acetyl-CoA + CO2 + 2 H+ <=> 2 Oxidized ferredoxin + Pyruvate + CoA (R01196, EC 1.2.7.1). Catalysed by pyruvate ferredoxin oxidoreductase alpha subunit: porA (QO060_05095).
(2S)-Ethylmalonyl-CoA <=> (2R)-Ethylmalonyl-CoA (R09979, EC 5.1.99.1). Catalysed by methylmalonyl-CoA/ethylmalonyl-CoA epimerase: mce.
Glycine => L-Serine. 5,10-Methylenetetrahydrofolate + Glycine + H2O <=> Tetrahydrofolate + L-Serine (R00945, EC 2.1.2.1). Catalysed by glycine hydroxymethyltransferase: glyA (QO060_08520).
Acetate <=> Acetyl phosphate. ATP + Acetate <=> ADP + Acetyl phosphate (R00315, EC 2.7.2.1). Catalysed by acetate kinase: ackA (QO060_03815).
L-Serine => O-Acetyl-L-serine. L-Serine + Acetyl-CoA <=> O-Acetyl-L-serine + CoA (R00586, EC 2.3.1.30). Catalysed by serine O-acetyltransferase: QO060_07940.
Pyruvate => Acetyl-CoA. Pyruvate + CoA + NAD+ <=> Acetyl-CoA + CO2 + NADH + H+ (R00209, EC 1.2.1.104). Catalysed by dihydrolipoyl dehydrogenase: lpdA.
2-Oxoglutarate => Succinyl-CoA. 2-Oxoglutarate + CoA + NAD+ <=> Succinyl-CoA + CO2 + NADH + H+ (R08549, EC 1.2.1.105). Catalysed by dihydrolipoyl dehydrogenase: lpdA.
alpha-D-Glucose 6-phosphate <=> beta-D-Fructose 6-phosphate (R02740, EC 5.3.1.9). Catalysed by glucose-6-phosphate isomerase: QO060_06200.

Name of this pathway: Carbon metabolism - Fervidobacterium gondwanense
KEGG pathway fgw01200
Class: Pathway map

[Modules complete in this genome]
Cysteine biosynthesis, serine => cysteine (M00021)
Glycolysis, core module involving three-carbon compounds (M00002)
Glycolysis (Embden-Meyerhof pathway), glucose => pyruvate (M00001)
Pentose phosphate pathway, non-oxidative phase, fructose-6P => ribose-5P (M00007)
Phosphate acetyltransferase-acetate kinase pathway, acetyl-CoA => acetate (M00579)
